The Consensus Genome-Scale Metabolic Model of Yeast (ankueken/concordant_complexes): Phagosome
Organism: Saccharomyces cerevisiae S288C
18 reactions and 17 genes.

reaction | equation | compartment | EC | gene rule | PMID
phosphatidylinositol 3-kinase (1-16:0, 2-16:1), vacuolar membrane | H+ + 1-phosphatidyl-1D-myo-inositol (1-16:0, 2-16:1) + ATP -> ADP + 1-phosphatidyl-1D-myo-inositol 3-phosphate (1-16:0, 2-16:1) | vacuolar membrane | - | VPS15 and VPS34 | -
PI 3-P 5-kinase (1-16:0, 2-16:1), vacuolar membrane | H+ + ATP + 1-phosphatidyl-1D-myo-inositol 3-phosphate (1-16:0, 2-16:1) -> ADP + 1-phosphatidyl-1D-myo-inositol 3,5-bisphosphate (1-16:0, 2-16:1) | vacuolar membrane | - | FAB1 | -
phosphatidylinositol 3-kinase (1-16:1, 2-16:1), vacuolar membrane | H+ + ATP + 1-phosphatidyl-1D-myo-inositol (1-16:1, 2-16:1) -> ADP + 1-phosphatidyl-1D-myo-inositol 3-phosphate (1-16:1, 2-16:1) | vacuolar membrane | - | VPS15 and VPS34 | -
PI 3-P 5-kinase (1-16:1, 2-16:1), vacuolar membrane | H+ + ATP + 1-phosphatidyl-1D-myo-inositol 3-phosphate (1-16:1, 2-16:1) -> ADP + 1-phosphatidyl-1D-myo-inositol 3,5-bisphosphate (1-16:1, 2-16:1) | vacuolar membrane | - | FAB1 | -
phosphatidylinositol 3-kinase (1-18:0, 2-16:1), vacuolar membrane | H+ + ATP + 1-phosphatidyl-1D-myo-inositol (1-18:0, 2-16:1) -> ADP + 1-phosphatidyl-1D-myo-inositol 3-phosphate (1-18:0, 2-16:1) | vacuolar membrane | - | VPS15 and VPS34 | -
PI 3-P 5-kinase (1-18:0, 2-16:1), vacuolar membrane | H+ + ATP + 1-phosphatidyl-1D-myo-inositol 3-phosphate (1-18:0, 2-16:1) -> ADP + 1-phosphatidyl-1D-myo-inositol 3,5-bisphosphate (1-18:0, 2-16:1) | vacuolar membrane | - | FAB1 | -
phosphatidylinositol 3-kinase (1-18:1, 2-16:1), vacuolar membrane | H+ + ATP + 1-phosphatidyl-1D-myo-inositol (1-18:1, 2-16:1) -> ADP + 1-phosphatidyl-1D-myo-inositol 3-phosphate (1-18:1, 2-16:1) | vacuolar membrane | - | VPS15 and VPS34 | -
PI 3-P 5-kinase (1-18:1, 2-16:1), vacuolar membrane | H+ + ATP + 1-phosphatidyl-1D-myo-inositol 3-phosphate (1-18:1, 2-16:1) -> ADP + 1-phosphatidyl-1D-myo-inositol 3,5-bisphosphate (1-18:1, 2-16:1) | vacuolar membrane | - | FAB1 | -
phosphatidylinositol 3-kinase (1-16:0, 2-18:1), vacuolar membrane | H+ + ATP + 1-phosphatidyl-1D-myo-inositol (1-16:0, 2-18:1) -> ADP + 1-phosphatidyl-1D-myo-inositol 3-phosphate (1-16:0, 2-18:1) | vacuolar membrane | - | VPS15 and VPS34 | -
PI 3-P 5-kinase (1-16:0, 2-18:1), vacuolar membrane | H+ + ATP + 1-phosphatidyl-1D-myo-inositol 3-phosphate (1-16:0, 2-18:1) -> ADP + 1-phosphatidyl-1D-myo-inositol 3,5-bisphosphate (1-16:0, 2-18:1) | vacuolar membrane | - | FAB1 | -
phosphatidylinositol 3-kinase (1-16:1, 2-18:1), vacuolar membrane | H+ + ATP + 1-phosphatidyl-1D-myo-inositol (1-16:1, 2-18:1) -> ADP + 1-phosphatidyl-1D-myo-inositol 3-phosphate (1-16:1, 2-18:1) | vacuolar membrane | - | VPS15 and VPS34 | -
PI 3-P 5-kinase (1-16:1, 2-18:1), vacuolar membrane | H+ + ATP + 1-phosphatidyl-1D-myo-inositol 3-phosphate (1-16:1, 2-18:1) -> ADP + 1-phosphatidyl-1D-myo-inositol 3,5-bisphosphate (1-16:1, 2-18:1) | vacuolar membrane | - | FAB1 | -
phosphatidylinositol 3-kinase (1-18:0, 2-18:1), vacuolar membrane | H+ + ATP + 1-phosphatidyl-1D-myo-inositol (1-18:0, 2-18:1) -> ADP + 1-phosphatidyl-1D-myo-inositol 3-phosphate (1-18:0, 2-18:1) | vacuolar membrane | - | VPS15 and VPS34 | -
PI 3-P 5-kinase (1-18:0, 2-18:1), vacuolar membrane | H+ + ATP + 1-phosphatidyl-1D-myo-inositol 3-phosphate (1-18:0, 2-18:1) -> ADP + 1-phosphatidyl-1D-myo-inositol 3,5-bisphosphate (1-18:0, 2-18:1) | vacuolar membrane | - | FAB1 | -
phosphatidylinositol 3-kinase (1-18:1, 2-18:1), vacuolar membrane | H+ + ATP + 1-phosphatidyl-1D-myo-inositol (1-18:1, 2-18:1) -> ADP + 1-phosphatidyl-1D-myo-inositol 3-phosphate (1-18:1, 2-18:1) | vacuolar membrane | - | VPS15 and VPS34 | -
PI 3-P 5-kinase (1-18:1, 2-18:1), vacuolar membrane | H+ + ATP + 1-phosphatidyl-1D-myo-inositol 3-phosphate (1-18:1, 2-18:1) -> ADP + 1-phosphatidyl-1D-myo-inositol 3,5-bisphosphate (1-18:1, 2-18:1) | vacuolar membrane | - | FAB1 | -
V-ATPase, Golgi | ATP [cytoplasm] + H+ [cytoplasm] + H2O [cytoplasm] -> ADP [cytoplasm] + 2 H+ [Golgi] + phosphate [cytoplasm] | several | - | VMA2 and VMA1 and VMA3 and VMA8 and VMA7 and VMA16 and VMA10 and VMA5 and VMA6 and STV1 and VMA4 and VMA11 and VMA13 | -
V-ATPase, vacuole | ATP [cytoplasm] + H+ [cytoplasm] + H2O [cytoplasm] -> ADP [cytoplasm] + 2 H+ [vacuole] + phosphate [cytoplasm] | several | - | VMA2 and VMA1 and VMA3 and VMA8 and VMA7 and VMA16 and VMA10 and VMA5 and VMA6 and VPH1 and VMA4 and VMA11 and VMA13 | -

Genes: VPS15, VPS34, FAB1, VMA2, VMA1, VMA3, VMA8, VMA7, VMA16, VMA10, VMA5, VMA6, STV1, VMA4, VMA11, VMA13, VPH1